Pathway: Bacterial secretion system - Pseudomonas putida HB3267
KEGG pathway ppuh03070
Organism: Pseudomonas putida HB3267 (Prokaryotes > Bacteria > other Gammaproteobacteria > Pseudomonas)
Genes are placed on KEGG's reference pathway by orthology. The organism may not use every step.
Class: Environmental Information Processing > Membrane transport

Gram-negative bacteria secrete a wide range of proteins whose functions include biogenesis of organelles, such as pilli and flagella, nutrient acquisition, virulence, and efflux of drugs and other toxins. Six distinct secretion systems have been shown to mediate protein export through the inner and outer membranes of Gram-negative bacteria. These pathways are highly conserved throughout the Gram-negative bacterial species. In Gram-positive bacteria, secreted proteins are commonly translocated across the single membrane by the Sec pathway or the two-arginine (Tat) pathway.

Genes:
B479_24080: TolC family type I secretion outer membrane protein [K12340]
B479_05520: general secretion pathway protein D [K02453]
B479_14680: type II and III secretion system protein [K02453]
B479_05515: type II secretion protein C [K02452]
B479_05530: general secretion pathway protein F [K02455]
B479_14380: type II secretion system protein [K02455]
B479_05535: general secretion pathway protein G [K02456]
B479_14375: general secretion pathway protein G [K02456]
B479_14670: type II secretion system protein G [K02456]
B479_14675: secretion type II protein [K02456]
B479_05540: general secretion pathway protein H [K02457]
B479_05545: type II secretion system protein I/J [K02458]
B479_05550: type II secretion system protein J [K02459]
B479_05500: general secretion pathway protein K [K02460]
B479_05555: general secretion pathway protein L [K02461]
B479_05525: type II secretion system protein E [K02454; EC 7.4.2.8]
B479_25485: type II secretion system protein E [K02454; EC 7.4.2.8]
B479_14705: type II secretion system protein E [K02454; EC 7.4.2.8]
secD (B479_04670): preprotein translocase subunit SecD [K03072]
secF (B479_04675): preprotein translocase subunit SecF [K03074]
secE (B479_02690): preprotein translocase subunit SecE [K03073]
secG (B479_22915): preprotein translocase subunit SecG [K03075]
secY (B479_02855): preprotein translocase subunit SecY [K03076]
yajC (B479_04665): preprotein translocase subunit YajC [K03210]
B479_00230: membrane protein insertase [K03217]
secA (B479_21870): preprotein translocase subunit SecA [K03070; EC 7.4.2.8]
B479_25025: signal recognition particle-docking protein FtsY [K03110]
B479_24740: preprotein translocase subunit SecB [K03071]
B479_05630: signal recognition particle protein [K03106; EC 3.6.5.4]
B479_05495: twin arginine-targeting protein translocase [K03116]
tatA (B479_24540): twin arginine translocase protein A [K03116]
B479_05490: twin-arginine translocation protein subunit TatB [K03117]
tatB (B479_24545): sec-independent translocase [K03117]
B479_05485: Sec-independent protein translocase subunit TatC [K03118]
B479_24550: sec-independent protein translocase, TatC subunit [K03118]
B479_05575: TPS family activation/secretion protein [K11017]
B479_05570: filamentous hemagglutinin outer membrane protein [K11016]
B479_14600: Rhs element Vgr protein [K11904]
B479_14065: Rhs element Vgr protein [K11904]
B479_11260: ImpA family type VI secretion-associated protein [K11904]
B479_01210: Hcp1 family type VI secretion system effector [K11903]
B479_23875: Hcp1 family type VI secretion system effector [K11903]
B479_23895: Hcp1 family type VI secretion system effector [K11903]
B479_22650: Hcp1 family type VI secretion system effector [K11903]
B479_14150: Hcp1 family type VI secretion system effector [K11903]
B479_04150: Hcp1 family type VI secretion system effector [K11903]
B479_14120: putative lipoprotein [K11906]
B479_15905: hypothetical protein [K11891]
B479_17350: ImcF domain-containing protein [K11891]
B479_14135: ImcF domain-containing protein [K11891]
B479_14145: OmpA/MotB domain-containing protein [K11891]
B479_17380: hypothetical protein [K11892]
B479_14130: hypothetical protein [K11892]
B479_11255: hypothetical protein [K11892]
B479_14115: type VI secretion ATPase [K11907]
